Pseudomonas_aeruginosa_W25637_SEED_model (liaochen1988/Source_code_for_Pseudomonas_Metabolomics_Paper): Transport
Organism: Pseudomonas aeruginosa
105 reactions and 142 genes.
The model file names no subsystems; reactions are grouped by the subsystem or pathway that their identifiers have in BiGG, VMH, KEGG or MetaCyc, so a group may be only a fragment of its pathway.

reaction | equation | compartment | EC | gene rule | PMID
Transport of dicarboxylates extracellular | H+ [extracellular_0] + Fumarate [extracellular_0] <-> H+ [cytosol_0] + Fumarate [cytosol_0] | several | 2.A.56.-.- | (fig|287.6634.peg.3468 or fig|287.6634.peg.6558) or fig|287.6634.peg.142 | -
Urea transport via facilitate diffusion | Urea [extracellular_0] <-> Urea [cytosol_0] | several | - | fig|287.6634.peg.4009 or fig|287.6634.peg.1741 | -
hydrogenase (ubiquinone-8: 2 protons) | 2 H+ [cytosol_0] + H2 [cytosol_0] + Ubiquinone-8 [cytosol_0] -> 2 H+ [extracellular_0] + Ubiquinol-8 [cytosol_0] | several | 1.18.99.1 | fig|287.6634.peg.1168 and unknown genes | -
Transport of succinate extracellular | Succinate [extracellular_0] + H+ [extracellular_0] <-> Succinate [cytosol_0] + H+ [cytosol_0] | several | 2.A.56.-.- | (fig|287.6634.peg.6558 or fig|287.6634.peg.3468) or fig|287.6634.peg.142 | -
L-methionine R-oxide transport via ABC system | H2O [cytosol_0] + ATP [cytosol_0] + L-methionine R-oxide [extracellular_0] -> ADP [cytosol_0] + Phosphate [cytosol_0] + H+ [cytosol_0] + L-methionine R-oxide [cytosol_0] | several | - | fig|287.6634.peg.5612 and (fig|287.6634.peg.1166 or fig|287.6634.peg.6943 or fig|287.6634.peg.5063) and (fig|287.6634.peg.5065 or fig|287.6634.peg.6942) | -
Lead (Pb+2) ABC transporter | H2O [cytosol_0] + ATP [cytosol_0] + Pb [cytosol_0] -> ADP [cytosol_0] + Phosphate [cytosol_0] + H+ [cytosol_0] + Pb [extracellular_0] | several | - | fig|287.6634.peg.1180 or fig|287.6634.peg.5500 or fig|287.6634.peg.5478 or fig|287.6634.peg.2814 or fig|287.6634.peg.1422 or fig|287.6634.peg.5508 or fig|287.6634.peg.5409 or fig|287.6634.peg.3272 or fig|287.6634.peg.2748 | -
glycine transport in/out via proton symport | Glycine [extracellular_0] + H+ [extracellular_0] <-> Glycine [cytosol_0] + H+ [cytosol_0] | several | 2.A.3.1.- | fig|287.6634.peg.243 | -
phosphate ABC transporter permease protein | PPi [cytosol_0] + H+ [cytosol_0] -> PPi [extracellular_0] + H+ [extracellular_0] | several | - | fig|287.6634.peg.6600 or (fig|287.6634.peg.3104 or fig|287.6634.peg.489) | -
salicin transport via PEP:Pyr PTS | Phosphoenolpyruvate [cytosol_0] + Salicin [extracellular_0] <-> Pyruvate [cytosol_0] + Salicin-6P [cytosol_0] | several | - | (fig|287.6634.peg.1347 or fig|287.6634.peg.1556) and unknown genes | -
D-glucosamine transport via PEP:Pyr PTS | Phosphoenolpyruvate [cytosol_0] + GLUM [extracellular_0] <-> Pyruvate [cytosol_0] + D-Glucosamine phosphate [cytosol_0] | several | - | unknown gene and (fig|287.6634.peg.1347 or fig|287.6634.peg.1556) | -
D-fructose transport via PEP:Pyr PTS | Phosphoenolpyruvate [cytosol_0] + D-Fructose [extracellular_0] <-> Pyruvate [cytosol_0] + D-fructose-1-phosphate [cytosol_0] | several | - | (fig|287.6634.peg.1556 or fig|287.6634.peg.1347) and fig|287.6634.peg.1558 and fig|287.6634.peg.1558 and unknown gene and fig|287.6634.peg.1556 | -
mannitol transport via PEP:Pyr PTS | Phosphoenolpyruvate [cytosol_0] + D-Mannitol [extracellular_0] <-> Pyruvate [cytosol_0] + D-mannitol-1-phosphate [cytosol_0] | several | - | unknown genes and (fig|287.6634.peg.1347 or fig|287.6634.peg.1556) and unknown gene | -
maltose transport via PEP:Pyr PTS | Phosphoenolpyruvate [cytosol_0] + Maltose [extracellular_0] <-> Pyruvate [cytosol_0] + maltose-6-phosphate [cytosol_0] | several | - | unknown genes and (fig|287.6634.peg.1347 or fig|287.6634.peg.1556) and unknown gene | -
sucrose transport via PEP:Pyr PTS | Phosphoenolpyruvate [cytosol_0] + Sucrose [extracellular_0] <-> Pyruvate [cytosol_0] + 6-Phosphosucrose [cytosol_0] | several | - | (fig|287.6634.peg.1347 or fig|287.6634.peg.1556) and unknown genes | -
Galactitol transport via PEP:Pyr PTS | Phosphoenolpyruvate [cytosol_0] + Dulcose [extracellular_0] <-> Pyruvate [cytosol_0] + Galactitol 1-phosphate [cytosol_0] | several | - | unknown gene and (fig|287.6634.peg.1556 or fig|287.6634.peg.1347) and unknown genes | -
N-Acetyl-D-glucosamine transport via PEP:Pyr PTS | Phosphoenolpyruvate [cytosol_0] + N-Acetyl-D-glucosamine [extracellular_0] <-> Pyruvate [cytosol_0] + N-Acetyl-D-glucosamine 6-phosphate [cytosol_0] | several | - | (fig|287.6634.peg.1347 or fig|287.6634.peg.1556) and unknown gene and fig|287.6634.peg.1346 and fig|287.6634.peg.1346 | -
arbutin transport via PEP:Pyr PTS | Phosphoenolpyruvate [cytosol_0] + Ursin [extracellular_0] <-> Pyruvate [cytosol_0] + Arbutin-6P [cytosol_0] | several | - | unknown genes and (fig|287.6634.peg.1347 or fig|287.6634.peg.1556) and unknown genes | -
D-sorbitol transport via PEP:Pyr PTS | Phosphoenolpyruvate [cytosol_0] + Sorbitol [extracellular_0] <-> Pyruvate [cytosol_0] + Sorbitol 6-phosphate [cytosol_0] | several | - | unknown genes and (fig|287.6634.peg.1556 or fig|287.6634.peg.1347) | -
D-mannose transport via PEP:Pyr PTS | Phosphoenolpyruvate [cytosol_0] + D-Mannose [extracellular_0] <-> Pyruvate [cytosol_0] + D-mannose-6-phosphate [cytosol_0] | several | - | unknown genes and (fig|287.6634.peg.1556 or fig|287.6634.peg.1347) | -
D glucose transport via PEP Pyr PTS | D-Glucose [extracellular_0] + Phosphoenolpyruvate [cytosol_0] <-> Pyruvate [cytosol_0] + D-glucose-6-phosphate [cytosol_0] | several | - | unknown genes and (fig|287.6634.peg.1556 or fig|287.6634.peg.1347) and unknown genes | -
trehalose transport via PEP:Pyr PTS | Phosphoenolpyruvate [cytosol_0] + TRHL [extracellular_0] <-> Pyruvate [cytosol_0] + Trehalose 6-phosphate [cytosol_0] | several | - | unknown gene and (fig|287.6634.peg.1347 or fig|287.6634.peg.1556) and unknown genes | -
Cadmium translocating P type ATPase | H2O [cytosol_0] + ATP [cytosol_0] + Cd2+ [cytosol_0] -> ADP [cytosol_0] + Phosphate [cytosol_0] + H+ [cytosol_0] + Cd2+ [extracellular_0] | several | 3.6.3.3, 3.6.3.46, 3.A.3.-.- | fig|287.6634.peg.2814 or fig|287.6634.peg.5500 or fig|287.6634.peg.5478 or fig|287.6634.peg.1180 or fig|287.6634.peg.2748 or fig|287.6634.peg.5409 or fig|287.6634.peg.5508 or fig|287.6634.peg.3272 or fig|287.6634.peg.1422 | -
Cob(1)alamin transport via ABC system | H2O [cytosol_0] + ATP [cytosol_0] + Cbl [extracellular_0] -> ADP [cytosol_0] + Phosphate [cytosol_0] + H+ [cytosol_0] + Cbl [cytosol_0] | several | 3.6.3.33 | unknown gene and (fig|287.6634.peg.472 or fig|287.6634.peg.3880) and unknown genes | -
H2Ot5 | H2O [cytosol_0] -> H2O [extracellular_0] | several | - | unknown gene | -
Naglutamate symport | L-Glutamate [extracellular_0] + Na+ [extracellular_0] <-> L-Glutamate [cytosol_0] + Na+ [cytosol_0] | several | - | fig|287.6634.peg.2007 | -
Glucose dehydrogenase (ubiquinone-8 as acceptor) | H2O [cytosol_0] + D-Glucose [cytosol_0] + Ubiquinone-8 [extracellular_0] -> H+ [cytosol_0] + GLCN [cytosol_0] + Ubiquinol-8 [extracellular_0] | several | - | fig|287.6634.peg.3709 or fig|287.6634.peg.5002 | -
glycerol-3-phosphate transport in via proton symport | H+ [extracellular_0] + Glycerol-3-phosphate [extracellular_0] <-> H+ [cytosol_0] + Glycerol-3-phosphate [cytosol_0] | several | - | fig|287.6634.peg.4173 or fig|287.6634.peg.6629 | -
NAD(P) transhydrogenase | NADH [cytosol_0] + NADP [cytosol_0] + 2 H+ [extracellular_0] <-> NAD [cytosol_0] + NADPH [cytosol_0] + 2 H+ [cytosol_0] | several | 1.6.1.1 | (fig|287.6634.peg.223 and unknown gene) or fig|287.6634.peg.2188 | -
transport of (r)-3-hydroxybutanoate [extraorganism-cytosol](passive) | (R)-3-Hydroxybutanoate [extracellular_0] <-> (R)-3-Hydroxybutanoate [cytosol_0] | several | - | fig|287.6634.peg.4638 | -
Ammonia transport via diffusion | NH3 [extracellular_0] <-> NH3 [cytosol_0] | several | - | fig|287.6634.peg.2140 or fig|287.6634.peg.6687 | -
arginine/ornithine antiporter | L-Arginine [extracellular_0] + Ornithine [cytosol_0] <-> L-Arginine [cytosol_0] + Ornithine [extracellular_0] | several | - | fig|287.6634.peg.995 or fig|287.6634.peg.6562 | -
ARGt2 | L-Arginine [extracellular_0] + H+ [extracellular_0] <-> L-Arginine [cytosol_0] + H+ [cytosol_0] | several | - | fig|287.6634.peg.6245 | -
hexanesulfonate transport via ABC system | H2O [cytosol_0] + ATP [cytosol_0] + hexanesulfonate [extracellular_0] -> ADP [cytosol_0] + Phosphate [cytosol_0] + H+ [cytosol_0] + hexanesulfonate [cytosol_0] | several | - | (fig|287.6634.peg.209 or fig|287.6634.peg.1652) and (fig|287.6634.peg.2717 or fig|287.6634.peg.2720 or fig|287.6634.peg.210 or fig|287.6634.peg.2721) and unknown gene | -
transport of malonate [extraorganism-cytosol](secondary symport) | Malonate [extracellular_0] + Na+ [extracellular_0] <-> Malonate [cytosol_0] + Na+ [cytosol_0] | several | - | fig|287.6634.peg.238 and fig|287.6634.peg.237 | -
NMN permease | Nicotinamide ribonucleotide [extracellular_0] <-> Nicotinamide ribonucleotide [cytosol_0] | several | - | fig|287.6634.peg.4589 | -
Proline specific permease | H+ [extracellular_0] + GABA [extracellular_0] <-> H+ [cytosol_0] + GABA [cytosol_0] | several | - | fig|287.6634.peg.152 | -
nonpolar amino acid transporting ATPase | H2O [cytosol_0] + ATP [cytosol_0] + L-Methionine [extracellular_0] -> ADP [cytosol_0] + Phosphate [cytosol_0] + L-Methionine [cytosol_0] + H+ [cytosol_0] | several | 3.6.3.22 | fig|287.6634.peg.5612 and (fig|287.6634.peg.5063 or fig|287.6634.peg.1166 or fig|287.6634.peg.6943) and (fig|287.6634.peg.5065 or fig|287.6634.peg.6942) | -
cytochrome oxidase bo3 (ubiquinol-8: 2.5 protons) | 0.5 O2 [cytosol_0] + 2.5 H+ [cytosol_0] + Ubiquinol-8 [cytosol_0] -> H2O [cytosol_0] + 2.5 H+ [extracellular_0] + Ubiquinone-8 [cytosol_0] | several | - | fig|287.6634.peg.4060 or fig|287.6634.peg.4062 or fig|287.6634.peg.4063 or fig|287.6634.peg.4061 or (fig|287.6634.peg.1169 and fig|287.6634.peg.1168) or (fig|287.6634.peg.4188 and unknown genes and fig|287.6634.peg.2959 and unknown genes | -
zinc transport via ABC system | H2O [cytosol_0] + ATP [cytosol_0] + Zn2+ [extracellular_0] -> ADP [cytosol_0] + Phosphate [cytosol_0] + Zn2+ [cytosol_0] + H+ [cytosol_0] | several | 3.A.1.15.-, 7.2.2.s | unknown gene and fig|287.6634.peg.6938 and unknown gene | -
Hexadecanoate transport via proton symport | H+ [extracellular_0] + Palmitate [extracellular_0] <-> H+ [cytosol_0] + Palmitate [cytosol_0] | several | - | fig|287.6634.peg.4378 or fig|287.6634.peg.3897 or fig|287.6634.peg.5829 | -
ATP phosphohydrolase polar amino acid importing | H2O [cytosol_0] + ATP [cytosol_0] + L-Histidine [extracellular_0] -> ADP [cytosol_0] + Phosphate [cytosol_0] + H+ [cytosol_0] + L-Histidine [cytosol_0] | several | 3.6.3.21 | fig|287.6634.peg.2308 or fig|287.6634.peg.2306 or fig|287.6634.peg.2307 | -
ethanesulfonate transport via ABC system | H2O [cytosol_0] + ATP [cytosol_0] + ethanesulfonate [extracellular_0] -> ADP [cytosol_0] + Phosphate [cytosol_0] + H+ [cytosol_0] + ethanesulfonate [cytosol_0] | several | - | unknown gene and (fig|287.6634.peg.2717 or fig|287.6634.peg.2720 or fig|287.6634.peg.2721 or fig|287.6634.peg.210) and (fig|287.6634.peg.209 or fig|287.6634.peg.1652) | -
ATP phosphohydrolase taurine importing | H2O [cytosol_0] + ATP [cytosol_0] + Taurine [extracellular_0] -> ADP [cytosol_0] + Phosphate [cytosol_0] + H+ [cytosol_0] + Taurine [cytosol_0] | several | 3.6.3.36, 3.A.1.17.- | (fig|287.6634.peg.209 or fig|287.6634.peg.1652) and (fig|287.6634.peg.2721 or fig|287.6634.peg.210 or fig|287.6634.peg.2720 or fig|287.6634.peg.2717) and unknown gene | -
D serine transport via proton symport | H+ [extracellular_0] + D-Serine [extracellular_0] <-> H+ [cytosol_0] + D-Serine [cytosol_0] | several | 2.A.3.1.- | fig|287.6634.peg.243 | -
spermidine transport via ABC system | H2O [cytosol_0] + ATP [cytosol_0] + Spermidine [extracellular_0] -> ADP [cytosol_0] + Phosphate [cytosol_0] + H+ [cytosol_0] + Spermidine [cytosol_0] | several | 3.6.3.31 | fig|287.6634.peg.331 and fig|287.6634.peg.332 and fig|287.6634.peg.333 and unknown genes | -
SERt2 | L-Serine [extracellular_0] + H+ [extracellular_0] <-> L-Serine [cytosol_0] + H+ [cytosol_0] | several | 2.A.42.-.- | fig|287.6634.peg.243 | -
D methionine transport via ABC system | H2O [cytosol_0] + ATP [cytosol_0] + D-Methionine [extracellular_0] -> ADP [cytosol_0] + Phosphate [cytosol_0] + H+ [cytosol_0] + D-Methionine [cytosol_0] | several | 7.4.2.j | fig|287.6634.peg.5612 and (fig|287.6634.peg.1166 or fig|287.6634.peg.6943 or fig|287.6634.peg.5063) and (fig|287.6634.peg.5065 or fig|287.6634.peg.6942) | -
formate dehydrogenase (quinone-8: 2 protons) | Formate [cytosol_0] + 3 H+ [cytosol_0] + Ubiquinone-8 [cytosol_0] -> CO2 [cytosol_0] + 2 H+ [extracellular_0] + Ubiquinol-8 [cytosol_0] | several | 1.2.2.1 | fig|287.6634.peg.6066 and fig|287.6634.peg.6067 and unknown genes and fig|287.6634.peg.6068 and unknown gene | -
L-alanine transport in via proton symport | L-Alanine [extracellular_0] + H+ [extracellular_0] <-> L-Alanine [cytosol_0] + H+ [cytosol_0] | several | - | fig|287.6634.peg.4961 | -
putrescine transport via ABC system | H2O [cytosol_0] + ATP [cytosol_0] + Putrescine [extracellular_0] -> ADP [cytosol_0] + Phosphate [cytosol_0] + H+ [cytosol_0] + Putrescine [cytosol_0] | several | 3.6.3.31 | fig|287.6634.peg.332 and fig|287.6634.peg.333 and fig|287.6634.peg.331 and unknown genes | -
Xanthine ion-coupled transport | H+ [extracellular_0] + XAN [extracellular_0] <-> H+ [cytosol_0] + XAN [cytosol_0] | several | 2.A.40.-.- | fig|287.6634.peg.190 | -
NADH dehydrogenase (ubiquinone-8 & 3.5 protons) | NADH [cytosol_0] + 4.5 H+ [cytosol_0] + Ubiquinone-8 [cytosol_0] <-> NAD [cytosol_0] + 3.5 H+ [extracellular_0] + Ubiquinol-8 [cytosol_0] | several | 1.6.5.3 | fig|287.6634.peg.2677 and fig|287.6634.peg.2671 and fig|287.6634.peg.2678 and fig|287.6634.peg.2667 and fig|287.6634.peg.2677 and fig|287.6634.peg.2672 and fig|287.6634.peg.2669 and fig|287.6634.peg.2673 and (fig|287.6634.peg.2674 or fig|287.6634.peg.2675) and fig|287.6634.peg.2670 and fig|287.6634.peg.2676 and fig|287.6634.peg.2666 and fig|287.6634.peg.2668 and (fig|287.6634.peg.2679 or fig|287.6634.peg.4512) | -
allantoin transport in via proton symport | H+ [extracellular_0] + Allantoin [extracellular_0] <-> H+ [cytosol_0] + Allantoin [cytosol_0] | several | - | fig|287.6634.peg.483 | -
D alanine transport via proton symport | H+ [extracellular_0] + D-Alanine [extracellular_0] <-> H+ [cytosol_0] + D-Alanine [cytosol_0] | several | 2.A.3.1.- | fig|287.6634.peg.243 or fig|287.6634.peg.4961 or (fig|287.6634.peg.243 and unknown gene) | -
cytosine transport in via proton symport | H+ [extracellular_0] + Cytosine [extracellular_0] <-> H+ [cytosol_0] + Cytosine [cytosol_0] | several | - | (fig|287.6634.peg.476 and unknown gene) or fig|287.6634.peg.483 | -
K importing ATPase | H2O [cytosol_0] + ATP [cytosol_0] + K+ [extracellular_0] -> ADP [cytosol_0] + Phosphate [cytosol_0] + H+ [cytosol_0] + K+ [cytosol_0] | several | 3.6.3.10, 3.6.3.12, 7.2.2.d | fig|287.6634.peg.4241 or fig|287.6634.peg.4240 or fig|287.6634.peg.4242 | -
Thiamine transporter | H+ [extracellular_0] + Thiamin [extracellular_0] <-> H+ [cytosol_0] + Thiamin [cytosol_0] | several | - | fig|287.6634.peg.483 | -
L-lactate reversible transport via proton symport | H+ [extracellular_0] + L-Lactate [extracellular_0] <-> H+ [cytosol_0] + L-Lactate [cytosol_0] | several | - | fig|287.6634.peg.6025 | -
Isethionate transport via ABC system | H2O [cytosol_0] + ATP [cytosol_0] + Isethionate [extracellular_0] -> ADP [cytosol_0] + Phosphate [cytosol_0] + H+ [cytosol_0] + Isethionate [cytosol_0] | several | - | unknown gene and (fig|287.6634.peg.2721 or fig|287.6634.peg.210 or fig|287.6634.peg.2720 or fig|287.6634.peg.2717) and (fig|287.6634.peg.209 or fig|287.6634.peg.1652) | -
butanesulfonate transport via ABC system | H2O [cytosol_0] + ATP [cytosol_0] + butanesulfonate [extracellular_0] -> ADP [cytosol_0] + Phosphate [cytosol_0] + H+ [cytosol_0] + butanesulfonate [cytosol_0] | several | - | (fig|287.6634.peg.1652 or fig|287.6634.peg.209) and (fig|287.6634.peg.2720 or fig|287.6634.peg.210 or fig|287.6634.peg.2721 or fig|287.6634.peg.2717) and unknown gene | -
Inorganic phosphate transporter | Phosphate [cytosol_0] + H+ [cytosol_0] -> Phosphate [extracellular_0] + H+ [extracellular_0] | several | 2.A.20.-.- | fig|287.6634.peg.6600 or (fig|287.6634.peg.3104 or fig|287.6634.peg.489) | -
L-tryptophan transport in via proton symport | L-Tryptophan [extracellular_0] + H+ [extracellular_0] <-> L-Tryptophan [cytosol_0] + H+ [cytosol_0] | several | 2.A.3.1.- | fig|287.6634.peg.6867 or (fig|287.6634.peg.2179 or fig|287.6634.peg.3448) | -
sulfate transporting ATPase | H2O [cytosol_0] + ATP [cytosol_0] + Sulfate [extracellular_0] -> ADP [cytosol_0] + Phosphate [cytosol_0] + Sulfate [cytosol_0] + H+ [cytosol_0] | several | 3.6.3.25 | fig|287.6634.peg.311 and fig|287.6634.peg.308 and fig|287.6634.peg.310 and fig|287.6634.peg.309 | -
sulfate transport in via proton symport | Sulfate [extracellular_0] + H+ [extracellular_0] <-> Sulfate [cytosol_0] + H+ [cytosol_0] | several | 2.A.53.-.- | fig|287.6634.peg.29 or fig|287.6634.peg.5299 | -
ATP phosphohydrolase ferric ion transporting | H2O [cytosol_0] + ATP [cytosol_0] + fe3 [extracellular_0] -> ADP [cytosol_0] + Phosphate [cytosol_0] + H+ [cytosol_0] + fe3 [cytosol_0] | several | 3.6.3.30, 7.2.2.e | unknown gene | -
Proton sodium antiport | H+ [cytosol_0] + Na+ [extracellular_0] <-> H+ [extracellular_0] + Na+ [cytosol_0] | several | - | fig|287.6634.peg.1367 or fig|287.6634.peg.1452 or (fig|287.6634.peg.1452 and unknown gene) | -
Nitrate reductase (Menaquinol-8) | 2 H+ [cytosol_0] + Nitrate [cytosol_0] + Menaquinol 8 [cytosol_0] <-> H2O [cytosol_0] + 2 H+ [extracellular_0] + Nitrite [cytosol_0] + Menaquinone 8 [cytosol_0] | several | - | fig|287.6634.peg.4396 or (fig|287.6634.peg.1228 and fig|287.6634.peg.1231 and fig|287.6634.peg.1229 and fig|287.6634.peg.1230) | -
Tetradecanoate transport via proton symport | H+ [extracellular_0] + Myristic acid [extracellular_0] <-> H+ [cytosol_0] + Myristic acid [cytosol_0] | several | - | fig|287.6634.peg.4378 or fig|287.6634.peg.3897 or fig|287.6634.peg.5829 | -
manganese transport in via proton symport | Mn2+ [extracellular_0] + H+ [extracellular_0] -> Mn2+ [cytosol_0] + H+ [cytosol_0] | several | 2.A.55.-.- | fig|287.6634.peg.3359 or fig|287.6634.peg.3058 | -
cobalt transport in/out via permease (no H+) | Co2+ [cytosol_0] <-> Co2+ [extracellular_0] | several | - | fig|287.6634.peg.4388 or fig|287.6634.peg.6666 or fig|287.6634.peg.4501 | -
Nitrate reductase (Ubiquinol-8) | 2 H+ [cytosol_0] + Nitrate [cytosol_0] + Ubiquinol-8 [cytosol_0] -> H2O [cytosol_0] + 2 H+ [extracellular_0] + Nitrite [cytosol_0] + Ubiquinone-8 [cytosol_0] | several | 1.7.99.4 | (fig|287.6634.peg.1228 and fig|287.6634.peg.1229 and fig|287.6634.peg.1231 and fig|287.6634.peg.1230) or (unknown gene and fig|287.6634.peg.3780 and fig|287.6634.peg.3781 and unknown gene) | -
L-methionine S-oxide transport via ABC system | H2O [cytosol_0] + ATP [cytosol_0] + L-Methionine S-oxide [extracellular_0] -> ADP [cytosol_0] + Phosphate [cytosol_0] + H+ [cytosol_0] + L-Methionine S-oxide [cytosol_0] | several | - | (fig|287.6634.peg.6942 or fig|287.6634.peg.5065) and (fig|287.6634.peg.5063 or fig|287.6634.peg.6943 or fig|287.6634.peg.1166) and fig|287.6634.peg.5612 | -
Mercury (Hg+2) ABC transporter | H2O [cytosol_0] + ATP [cytosol_0] + Hg2+ [cytosol_0] -> ADP [cytosol_0] + Phosphate [cytosol_0] + H+ [cytosol_0] + Hg2+ [extracellular_0] | several | - | fig|287.6634.peg.1422 or fig|287.6634.peg.5508 or fig|287.6634.peg.3272 or fig|287.6634.peg.5409 or fig|287.6634.peg.2748 or fig|287.6634.peg.2814 or fig|287.6634.peg.1180 or fig|287.6634.peg.5500 or fig|287.6634.peg.5478 | -
ethanolamine transport in/out via proton symport | H+ [extracellular_0] + Aminoethanol [extracellular_0] <-> H+ [cytosol_0] + Aminoethanol [cytosol_0] | several | 2.A.3.5.- | fig|287.6634.peg.1044 | -
cysteate transport via ABC system | H2O [cytosol_0] + ATP [cytosol_0] + L-Cysteate [extracellular_0] -> ADP [cytosol_0] + Phosphate [cytosol_0] + H+ [cytosol_0] + L-Cysteate [cytosol_0] | several | - | (fig|287.6634.peg.1652 or fig|287.6634.peg.209) and (fig|287.6634.peg.2717 or fig|287.6634.peg.2720 or fig|287.6634.peg.210 or fig|287.6634.peg.2721) and unknown gene | -
phosphate transport inout via three Na symporter | Phosphate [extracellular_0] + 3 Na+ [extracellular_0] <-> Phosphate [cytosol_0] + 3 Na+ [cytosol_0] | several | 2.A.58.-.- | fig|287.6634.peg.6079 or fig|287.6634.peg.6911 | -
MOPS transport via ABC system | H2O [cytosol_0] + ATP [cytosol_0] + MOPS [extracellular_0] -> ADP [cytosol_0] + Phosphate [cytosol_0] + H+ [cytosol_0] + MOPS [cytosol_0] | several | - | (fig|287.6634.peg.2717 or fig|287.6634.peg.210 or fig|287.6634.peg.2721 or fig|287.6634.peg.2720) and (fig|287.6634.peg.209 or fig|287.6634.peg.1652) and unknown gene | -
cytochrome oxidase bd (menaquinol-8: 2 protons) | 0.5 O2 [cytosol_0] + 2 H+ [cytosol_0] + Menaquinol 8 [cytosol_0] -> H2O [cytosol_0] + 2 H+ [extracellular_0] + Menaquinone 8 [cytosol_0] | several | - | fig|287.6634.peg.4060 or fig|287.6634.peg.1168 or fig|287.6634.peg.2959 or fig|287.6634.peg.4062 or fig|287.6634.peg.1169 or fig|287.6634.peg.4188 or fig|287.6634.peg.4063 or fig|287.6634.peg.4061 | -
Hypoxanthine ion-coupled transport | H+ [extracellular_0] + HYXN [extracellular_0] <-> H+ [cytosol_0] + HYXN [cytosol_0] | several | - | fig|287.6634.peg.4032 or fig|287.6634.peg.5972 | -
sulfoacetate transport via ABC system | H2O [cytosol_0] + ATP [cytosol_0] + Sulfoacetate [extracellular_0] -> ADP [cytosol_0] + Phosphate [cytosol_0] + H+ [cytosol_0] + Sulfoacetate [cytosol_0] | several | - | (fig|287.6634.peg.210 or fig|287.6634.peg.2721 or fig|287.6634.peg.2720 or fig|287.6634.peg.2717) and (fig|287.6634.peg.209 or fig|287.6634.peg.1652) and unknown gene | -
cytochrome-c oxidase (H+/e- = 2) | 0.5 O2 [cytosol_0] + 6 H+ [cytosol_0] + 2 Cytochrome c2+ [cytosol_0] <-> H2O [cytosol_0] + 4 H+ [extracellular_0] + 2 Cytochrome c3+ [cytosol_0] | several | 1.9.3.1 | unknown gene and fig|287.6634.peg.131 and fig|287.6634.peg.128 and fig|287.6634.peg.129 | -
thiosulfate transport via ABC system | H2O [cytosol_0] + ATP [cytosol_0] + H2S2O3 [extracellular_0] -> ADP [cytosol_0] + Phosphate [cytosol_0] + H+ [cytosol_0] + H2S2O3 [cytosol_0] | several | 3.6.3.25, 7.3.2.d | fig|287.6634.peg.311 or fig|287.6634.peg.308 | -
TYRt6 | H+ [extracellular_0] + L-Tyrosine [extracellular_0] <-> H+ [cytosol_0] + L-Tyrosine [cytosol_0] | several | 2.A.3.1.- | fig|287.6634.peg.3448 or fig|287.6634.peg.2179 | -
O2 transport via diffusion | O2 [extracellular_0] <-> O2 [cytosol_0] | several | - | unknown gene | -
choline transport via proton symport | H+ [extracellular_0] + Choline [extracellular_0] <-> H+ [cytosol_0] + Choline [cytosol_0] | several | - | fig|287.6634.peg.6807 or fig|287.6634.peg.1164 | -
methanesulfonate transport via ABC system | H2O [cytosol_0] + ATP [cytosol_0] + methanesulfonate [extracellular_0] -> ADP [cytosol_0] + Phosphate [cytosol_0] + H+ [cytosol_0] + methanesulfonate [cytosol_0] | several | - | unknown gene and (fig|287.6634.peg.2720 or fig|287.6634.peg.2721 or fig|287.6634.peg.210 or fig|287.6634.peg.2717) and (fig|287.6634.peg.1652 or fig|287.6634.peg.209) | -
Uracil permease | H+ [extracellular_0] + Uracil [extracellular_0] <-> H+ [cytosol_0] + Uracil [cytosol_0] | several | 2.A.40.-.- | fig|287.6634.peg.483 or fig|287.6634.peg.5896 | -
Octadecanoate transport via proton symport | H+ [extracellular_0] + ocdca [extracellular_0] <-> H+ [cytosol_0] + ocdca [cytosol_0] | several | - | fig|287.6634.peg.3897 or fig|287.6634.peg.5829 or fig|287.6634.peg.4378 | -
Potassium uptake | K+ [extracellular_0] <-> K+ [cytosol_0] | several | 1.A.1.-.- | fig|287.6634.peg.6443 or fig|287.6634.peg.3916 | -
PHEt6 | L-Phenylalanine [extracellular_0] + H+ [extracellular_0] <-> L-Phenylalanine [cytosol_0] + H+ [cytosol_0] | several | 2.A.3.1.- | unknown gene and (fig|287.6634.peg.3448 or fig|287.6634.peg.2179) | -
Maltose permease MAL31 | H+ [extracellular_0] + L-Malate [extracellular_0] <-> H+ [cytosol_0] + L-Malate [cytosol_0] | several | 2.A.56.-.- | fig|287.6634.peg.142 | -
CO2 transporter via diffusion | CO2 [extracellular_0] <-> CO2 [cytosol_0] | several | - | unknown gene | -
transport of 4-hydroxybenzyl alcohol [extraorganism-cytosol](passive) | 4-Hydroxy-benzylalcohol [cytosol_0] -> 4-Hydroxy-benzylalcohol [extracellular_0] | several | - | unknown gene | -
chlorideion transport out via diffusion | Cl- [extracellular_0] -> Cl- [cytosol_0] | several | - | unknown gene | -
calcium transport in/out via proton antiporter | H+ [cytosol_0] + Ca2+ [extracellular_0] -> Ca2+ [cytosol_0] + H+ [extracellular_0] | several | 2.A.19.-.- | unknown gene | -
NaProline L symporter | L-Proline [extracellular_0] + Na+ [extracellular_0] <-> L-Proline [cytosol_0] + Na+ [cytosol_0] | several | - | fig|287.6634.peg.3331 | -
EX_pro_L_e | L-Proline [cytosol_0] <-> L-Proline [extracellular_0] | several | - | fig|287.6634.peg.6802 | -
L-proline transport in via proton symport | H+ [extracellular_0] + L-Proline [extracellular_0] <-> H+ [cytosol_0] + L-Proline [cytosol_0] | several | - | fig|287.6634.peg.6802 | -
Lysine/Cadaverine antiporter | L-Lysine [extracellular_0] + H+ [extracellular_0] + Cadaverine [cytosol_0] <-> L-Lysine [cytosol_0] + H+ [cytosol_0] + Cadaverine [extracellular_0] | several | - | fig|287.6634.peg.4440 | -
L-lysine reversible transport via proton symport | L-Lysine [extracellular_0] + H+ [extracellular_0] <-> L-Lysine [cytosol_0] + H+ [cytosol_0] | several | - | fig|287.6634.peg.5875 | -
L lysine transport out via proton antiport reversible | L-Lysine [cytosol_0] + H+ [extracellular_0] <-> L-Lysine [extracellular_0] + H+ [cytosol_0] | several | - | fig|287.6634.peg.1447 or fig|287.6634.peg.2602 or fig|287.6634.peg.850 or fig|287.6634.peg.2316 | -
Copper transport via ABC system | H2O [cytosol_0] + ATP [cytosol_0] + Cu2+ [extracellular_0] -> ADP [cytosol_0] + Phosphate [cytosol_0] + Cu2+ [cytosol_0] + H+ [cytosol_0] | several | - | fig|287.6634.peg.4150 or fig|287.6634.peg.1422 or fig|287.6634.peg.2748 or fig|287.6634.peg.3272 or fig|287.6634.peg.5508 or fig|287.6634.peg.5409 or fig|287.6634.peg.2814 or fig|287.6634.peg.1180 or fig|287.6634.peg.5478 or fig|287.6634.peg.5500 | -
Copper transporting ATPase | H2O [cytosol_0] + ATP [cytosol_0] + Cu2+ [cytosol_0] -> ADP [cytosol_0] + Phosphate [cytosol_0] + Cu2+ [extracellular_0] + H+ [cytosol_0] | several | 3.6.3.-, 3.6.3.4, 3.A.3.-.- | fig|287.6634.peg.2814 or fig|287.6634.peg.1180 or fig|287.6634.peg.5478 or fig|287.6634.peg.5500 or fig|287.6634.peg.4150 or fig|287.6634.peg.1422 or fig|287.6634.peg.2748 or fig|287.6634.peg.5508 or fig|287.6634.peg.3272 or fig|287.6634.peg.5409 | -
Mg2 importing ATPase | H2O [cytosol_0] + ATP [cytosol_0] + Mg [extracellular_0] -> ADP [cytosol_0] + Phosphate [cytosol_0] + H+ [cytosol_0] + Mg [cytosol_0] | several | 3.6.3.2, 7.2.2.m | unknown gene | -
magnesium transport in/out via permease (no H+) | Mg [cytosol_0] <-> Mg [extracellular_0] | several | 1.A.35.-.- | fig|287.6634.peg.4501 or fig|287.6634.peg.4388 or fig|287.6634.peg.6666 | -

Genes: fig|287.6634.peg.3468, fig|287.6634.peg.6558, fig|287.6634.peg.142, fig|287.6634.peg.4009, fig|287.6634.peg.1741, fig|287.6634.peg.1168, fig|287.6634.peg.5612, fig|287.6634.peg.1166, fig|287.6634.peg.6943, fig|287.6634.peg.5063, fig|287.6634.peg.5065, fig|287.6634.peg.6942, fig|287.6634.peg.1180, fig|287.6634.peg.5500, fig|287.6634.peg.5478, fig|287.6634.peg.2814, fig|287.6634.peg.1422, fig|287.6634.peg.5508, fig|287.6634.peg.5409, fig|287.6634.peg.3272, fig|287.6634.peg.2748, fig|287.6634.peg.243, fig|287.6634.peg.6600, fig|287.6634.peg.3104, fig|287.6634.peg.489, fig|287.6634.peg.1347, fig|287.6634.peg.1556, fig|287.6634.peg.3331, fig|287.6634.peg.472, fig|287.6634.peg.3880, fig|287.6634.peg.4440, fig|287.6634.peg.1558, fig|287.6634.peg.2007, fig|287.6634.peg.3709, fig|287.6634.peg.5002, fig|287.6634.peg.4150, fig|287.6634.peg.4173, fig|287.6634.peg.6629, fig|287.6634.peg.223, fig|287.6634.peg.2188, fig|287.6634.peg.4638, fig|287.6634.peg.2140, fig|287.6634.peg.6687, fig|287.6634.peg.995, fig|287.6634.peg.6562, fig|287.6634.peg.209, fig|287.6634.peg.1652, fig|287.6634.peg.2717, fig|287.6634.peg.2720, fig|287.6634.peg.210, fig|287.6634.peg.2721, fig|287.6634.peg.238, fig|287.6634.peg.237, fig|287.6634.peg.4589, fig|287.6634.peg.152, fig|287.6634.peg.4060, fig|287.6634.peg.4062, fig|287.6634.peg.4063, fig|287.6634.peg.4061, fig|287.6634.peg.1169, fig|287.6634.peg.4188, fig|287.6634.peg.2959, fig|287.6634.peg.6938, fig|287.6634.peg.4378, fig|287.6634.peg.3897, fig|287.6634.peg.5829, fig|287.6634.peg.2308, fig|287.6634.peg.2306, fig|287.6634.peg.2307, fig|287.6634.peg.331, fig|287.6634.peg.332, fig|287.6634.peg.333, fig|287.6634.peg.6245, fig|287.6634.peg.1346, fig|287.6634.peg.6066, fig|287.6634.peg.6067, fig|287.6634.peg.6068, fig|287.6634.peg.4961, fig|287.6634.peg.190, fig|287.6634.peg.2677, fig|287.6634.peg.2671, fig|287.6634.peg.2678, fig|287.6634.peg.2667, fig|287.6634.peg.2672, fig|287.6634.peg.2669, fig|287.6634.peg.2673, fig|287.6634.peg.2674, fig|287.6634.peg.2675, fig|287.6634.peg.2670, fig|287.6634.peg.2676, fig|287.6634.peg.2666, fig|287.6634.peg.2668, fig|287.6634.peg.2679, fig|287.6634.peg.4512, fig|287.6634.peg.483, fig|287.6634.peg.476, fig|287.6634.peg.4241, fig|287.6634.peg.4240, fig|287.6634.peg.4242, fig|287.6634.peg.6025, fig|287.6634.peg.5875, fig|287.6634.peg.6867, fig|287.6634.peg.2179, fig|287.6634.peg.3448, fig|287.6634.peg.311, fig|287.6634.peg.308, fig|287.6634.peg.310, fig|287.6634.peg.309, fig|287.6634.peg.6802, fig|287.6634.peg.1367, fig|287.6634.peg.1452, fig|287.6634.peg.4396, fig|287.6634.peg.1228, fig|287.6634.peg.1231, fig|287.6634.peg.1229, fig|287.6634.peg.1230, fig|287.6634.peg.3359, fig|287.6634.peg.3058, fig|287.6634.peg.4388, fig|287.6634.peg.6666, fig|287.6634.peg.4501, fig|287.6634.peg.3780, fig|287.6634.peg.3781, fig|287.6634.peg.1044, fig|287.6634.peg.6079, fig|287.6634.peg.6911, fig|287.6634.peg.4032, fig|287.6634.peg.5972, fig|287.6634.peg.29, fig|287.6634.peg.5299, fig|287.6634.peg.131, fig|287.6634.peg.128, fig|287.6634.peg.129, fig|287.6634.peg.6807, fig|287.6634.peg.1164, fig|287.6634.peg.5896, fig|287.6634.peg.6443, fig|287.6634.peg.3916, fig|287.6634.peg.1447, fig|287.6634.peg.2602, fig|287.6634.peg.850, fig|287.6634.peg.2316